AGORA2 Enterobacter lignolyticus G5: Methionine and cysteine metabolism
Organism: Enterobacter lignolyticus G5
24 reactions and 23 genes.

reaction | equation | compartment | EC | gene rule | PMID
5MTHCYST: Methyltransferase | 5 Methyltetrahydropteroyltri L glutamate + S-Adenosyl-L-homocysteine + proton <=> S-Adenosyl-L-methionine + Tetrahydropteroyltri L glutamate | cytosol | 2.1.1.- | AO703_RS00855 | -
AHCYSNS_r: S-adenosylhomocysteine nucleosidase reversible | S-Adenosyl-L-homocysteine + Water <=> Adenine + S-Ribosyl-L-homocysteine | cytosol | 3.2.2.9 | AO703_RS04065 and AO703_RS04065 | -
RHCCE: S-ribosylhomocysteine cleavage enzyme | S-Ribosyl-L-homocysteine => 4,5-dihydroxy-2,3-pentanedione + L-homocysteine | cytosol | 4.4.1.21 | AO703_RS16485 | -
CYSTS: Cystathionine Beta-Synthase | L-homocysteine + L-serine => L-cystathionine + Water | cytosol | 4.2.1.22 | AO703_RS18280 | -
CYSTGL: Cystathionine G-Lyase | L-cystathionine + Water => 2-Oxobutanoate + L-cysteine + Ammonium | cytosol | 4.4.1.1 | AO703_RS18285 | -
SHSL4r: O-succinylhomoserine lyase (elimination), reversible | Water + O-Succinyl-L-homoserine <=> 2-Oxobutanoate + proton + Ammonium + Succinate | cytosol | 4.2.99.9 | AO703_RS00200 | -
SHSL1r: O-succinylhomoserine lyase reversible | L-cysteine + O-Succinyl-L-homoserine <=> L-cystathionine + proton + Succinate | cytosol | 4.2.99.9 | AO703_RS00200 | -
CYSTL: cystathionine b-lyase | L-cystathionine + Water => L-homocysteine + Ammonium + Pyruvate | cytosol | 4.4.1.8 | AO703_RS12075 or AO703_RS16355 or AO703_RS17915 | -
METSr: 5-MethyltetrahydrofolateL-homocysteine S-methyltransferase | 5-Methyltetrahydrofolate + L-homocysteine <=> proton + L-methionine + 5,6,7,8-Tetrahydrofolate | cytosol | 2.1.1.13 | AO703_RS01225 | -
METAT: Methionine Adenosyltransferase | ATP + Water + L-methionine => S-Adenosyl-L-methionine + hydrogenphosphate + Diphosphate | cytosol | 2.5.1.6 | AO703_RS17515 | -
METSOXR1r: L-methionine-S-oxide reductase, reversible | L-Methionine Sulfoxide + Reduced thioredoxin <=> Water + L-methionine + Oxidized thioredoxin | cytosol | 1.8.4.13, 1.8.4.14 | AO703_RS02220 | -
CYSS3r: cysteine synthase (Thiosulfate) | O-Acetyl-L-serine + Reduced thioredoxin + thiosulfate(2-) <=> Acetate + L-cysteine + proton + Sulfite + Oxidized thioredoxin | cytosol | 2.5.1.47 | AO703_RS15205 | -
CYSDS: Cysteine Desulfhydrase | L-cysteine + Water => Hydrogen sulfide + Ammonium + Pyruvate | cytosol | 4.4.1.1 | AO703_RS18285 or (AO703_RS12075 or AO703_RS16355 or AO703_RS17915) | -
CYSS: cysteine synthase | O-Acetyl-L-serine + Hydrogen sulfide => Acetate + L-cysteine + proton | cytosol | 2.5.1.47 | AO703_RS15205 or AO703_RS15240 | -
METB1: O-Acetyl-L-homoserine succinate-lyase (adding cysteine) | O-Acetyl-L-homoserine + L-cysteine => Acetate + L-cystathionine + proton | cytosol | 2.5.1.48 | AO703_RS00200 | -
MTHPTGHM: 5 methyltetrahydropteroyltriglutamate homocysteine S methyltransferase | 5 Methyltetrahydropteroyltri L glutamate + L-homocysteine => L-methionine + Tetrahydropteroyltri L glutamate | cytosol | 2.1.1.14 | AO703_RS00855 | -
HKMPPI: 2-Hydroxy-3-keto-5-methylthiopentenyl-1-phosphate isomerase | 2-Hydroxy-3-keto-5-methylthiopentenyl-1-phosphate => 2,3-diketo-5-methylthio-1-phosphopentane | cytosol | 5.3.2.5 | AO703_RS06335 | -
DKMPPD3: Acireductone Synthase (Homo Sapiens) | 2,3-diketo-5-methylthio-1-phosphopentane + Water => 1,2-Dihydroxy-5-(Methylthio)Pent-1-En-3-One + proton + hydrogenphosphate | cytosol | - | AO703_RS06335 | -
DKMPPD2: Acireductone Dixoygenase 1 (Homo Sapiens) | 1,2-Dihydroxy-5-(Methylthio)Pent-1-En-3-One + O2 => 2-keto-4-methylthiobutyrate + Formate + proton | cytosol | - | AO703_RS06330 | -
UNK3: 2-keto-4-methylthiobutyrate transamination | 2-keto-4-methylthiobutyrate + L-glutamate => 2-Oxoglutarate + L-methionine | cytosol | 2.6.1.5, 2.6.1.57 | AO703_RS06345 | -
HSST: homoserine O-succinyltransferase | L-homoserine + Succinyl-CoA => Coenzyme A + O-Succinyl-L-homoserine | cytosol | 2.3.1.46 | AO703_RS01200 | -
RE3009C | Phosphoadenosine phosphosulfate + Reduced thioredoxin => 2 proton + adenosine 3,5-bismonophosphate(4-) + Sulfite + Oxidized thioredoxin | cytosol | - | unknown gene and AO703_RS16855 | -
SERATi: Serine acetyltransferase (EC 2.3.1.30) | Acetyl-CoA + L-serine => O-Acetyl-L-serine + Coenzyme A | cytosol | 2.3.1.30 | AO703_RS20810 | -
r0060: L-Serine Ammonia-Lyase Ec:4.3.1.17 | L-serine => Ammonium + Pyruvate | cytosol | 4.3.1.17 | (AO703_RS12330 or AO703_RS18555 or AO703_RS17015) and (AO703_RS18555 or AO703_RS17015 or AO703_RS12330) | -

Genes: AO703_RS00855, AO703_RS04065, AO703_RS18285, AO703_RS12075, AO703_RS16355, AO703_RS17915, AO703_RS15205, AO703_RS15240, AO703_RS18280, AO703_RS06330, AO703_RS06335, AO703_RS01200, AO703_RS17515, AO703_RS00200, AO703_RS02220, AO703_RS01225, AO703_RS16855, AO703_RS16485, AO703_RS20810, AO703_RS06345, AO703_RS12330, AO703_RS18555, AO703_RS17015